One subsystem of Lactobacillus plantarum strain Nizo2806 (Tjmoutinho/Lactobacillus), a genome-scale metabolic model of Lactiplantibacillus plantarum: 3 reactions and 4 genes.
The model file names no subsystems; reactions are grouped by the subsystem or pathway that their identifiers have in BiGG, VMH, KEGG or MetaCyc, so a group may be only a fragment of its pathway.

1. 1D-myo-Inositol 3-phosphate phosphohydrolase, EC 3.1.3.25
   H2O + Inositol 3-phosphate -> Phosphate + L-Inositol  (cytosol)
   Genes: 1590_._218_._peg_._731

2. ATP:streptomycin 6-phosphotransferase, EC 2.7.1.72
   ATP + Streptomycin <-> ADP + Streptomycin 6-phosphate  (cytosol)
   Genes: 1590_._218_._peg_._1880 or 1590_._218_._peg_._864

3. ATP:D-glucose 6-phosphotransferase, EC 2.7.1.1, 2.7.1.2
   ATP + D-Glucose <-> ADP + H+ + D-glucose-6-phosphate  (cytosol)
   Genes: 1590_._218_._peg_._106

Genes: 1590_._218_._peg_._731, 1590_._218_._peg_._1880, 1590_._218_._peg_._864, 1590_._218_._peg_._106

Subsystem: Streptomycin biosynthesis